A KEGG organism pathway
Organism: Corynebacterium glutamicum R (Prokaryotes > Bacteria > Actinomycetota > Corynebacterium)
Derived from the reference map by orthology, which does not show that the pathway is active here.

## Reaction sequence 1 (genes listed for only part of it)
Step 1: Chorismate <=> Isochorismate (R01717, EC 5.4.4.2). Catalysed by isochorismate synthase: cgR_1370.
Step 2: Isochorismate => 2-Succinyl-5-enolpyruvyl-6-hydroxy-3-cyclohexene-1-carboxylate. Isochorismate + 2-Oxoglutarate <=> 2-Succinyl-5-enolpyruvyl-6-hydroxy-3-cyclohexene-1-carboxylate + CO2 (R08165, EC 2.2.1.9). Catalysed by 2-succinyl-5-enolpyruvyl-6-hydroxy-3-cyclohexene-1-carboxylate synthase: cgR_0570.
Step 3: 2-Succinyl-5-enolpyruvyl-6-hydroxy-3-cyclohexene-1-carboxylate => (1R,6R)-6-Hydroxy-2-succinylcyclohexa-2,4-diene-1-carboxylate. Reaction R08166. No gene is listed for this step.
Step 4: (1R,6R)-6-Hydroxy-2-succinylcyclohexa-2,4-diene-1-carboxylate => 2-Succinylbenzoate. 2-Succinylbenzoate + H2O <=> (1R,6R)-6-Hydroxy-2-succinylcyclohexa-2,4-diene-1-carboxylate (R04031, EC 4.2.1.113). Catalysed by o-succinylbenzoate synthase: cgR_0569.
Step 5: 2-Succinylbenzoate => 2-Succinylbenzoyl-CoA. ATP + 2-Succinylbenzoate + CoA <=> AMP + Diphosphate + 2-Succinylbenzoyl-CoA (R04030, EC 6.2.1.26). Catalysed by o-succinylbenzoate---CoA ligase: cgR_0523.
Step 6: 2-Succinylbenzoyl-CoA <=> 1,4-Dihydroxy-2-naphthoyl-CoA. 2-Succinylbenzoyl-CoA <=> 1,4-Dihydroxy-2-naphthoyl-CoA + H2O (R07263, EC 4.1.3.36). Catalysed by naphthoate synthase: cgR_0566.
Step 7: 1,4-Dihydroxy-2-naphthoyl-CoA => 1,4-Dihydroxy-2-naphthoate. 1,4-Dihydroxy-2-naphthoyl-CoA + H2O <=> 1,4-Dihydroxy-2-naphthoate + CoA (R07262, EC 3.1.2.28). Catalysed by 1,4-dihydroxy-2-naphthoyl-CoA hydrolase: cgR_1514.
Step 8: 1,4-Dihydroxy-2-naphthoate + all-trans-Polyprenyl diphosphate => Demethylmenaquinol. all-trans-Polyprenyl diphosphate + 1,4-Dihydroxy-2-naphthoate <=> Demethylmenaquinol + Diphosphate + CO2 (R10757, EC 2.5.1.74). Catalysed by 1,4-dihydroxy-2-naphthoate polyprenyltransferase: cgR_0521.
Step 9: Demethylmenaquinol => Menaquinol. Demethylmenaquinol + S-Adenosyl-L-methionine <=> Menaquinol + S-Adenosyl-L-homocysteine (R09736, EC 2.1.1.163). Catalysed by demethylmenaquinone methyltransferase / 2-methoxy-6-polyprenyl-1,4-benzoquinol methylase: cgR_0574.

## Further reactions
* 2-Methoxy-6-all-trans-polyprenyl-1,4-benzoquinol => 5-Methoxy-2-methyl-3-(all-trans-polyprenyl)benzene-1,4-diol. S-Adenosyl-L-methionine + 2-Methoxy-6-all-trans-polyprenyl-1,4-benzoquinol <=> S-Adenosyl-L-homocysteine + 5-Methoxy-2-methyl-3-(all-trans-polyprenyl)benzene-1,4-diol (R09737, EC 2.1.1.201). Catalysed by demethylmenaquinone methyltransferase / 2-methoxy-6-polyprenyl-1,4-benzoquinol methylase: cgR_0574.
* Phylloquinone => Phylloquinol. Phylloquinone + NADH + H+ <=> Phylloquinol + NAD+ (R03816, EC 1.6.5.2). Catalysed by NAD(P)H dehydrogenase (quinone): cgR_1436.
* Menaquinone => Menaquinol. Menaquinone + H+ + NADH <=> Menaquinol + NAD+ (R02964, EC 1.6.5.2). Catalysed by NAD(P)H dehydrogenase (quinone): cgR_1436.
* 2-Polyprenyl-6-methoxy-1,4-benzoquinone + S-Adenosyl-L-methionine <=> 2-Polyprenyl-3-methyl-6-methoxy-1,4-benzoquinone + S-Adenosyl-L-homocysteine (R08774). Catalysed by demethylmenaquinone methyltransferase / 2-methoxy-6-polyprenyl-1,4-benzoquinol methylase: cgR_0574.

## Compounds on the reference map, across all species
L-Tyrosine; 4-Hydroxybenzoate; p-Coumaroyl-CoA; Chorismate; Geranyl diphosphate; Geranylgeranyl diphosphate; Ubiquinol; trans-Cinnamate; Homogentisate; 4-Coumarate; Menaquinone; Isochorismate; 3-(4-Hydroxyphenyl)pyruvate; Phylloquinone; alpha-Tocopherol; gamma-Tocopherol; 2-Succinylbenzoate; 4-Hydroxybenzoyl-CoA; 2-Succinylbenzoyl-CoA; Phylloquinol; 1,4-Dihydroxy-2-naphthoate; (R)-3-(4-Hydroxyphenyl)lactate; 4-(beta-D-Glucosyloxy)benzoate; all-trans-Nonaprenyl diphosphate; Phytyl diphosphate; 2-Polyprenylphenol; (1R,6R)-6-Hydroxy-2-succinylcyclohexa-2,4-diene-1-carboxylate; Menaquinol; all-trans-Polyprenyl diphosphate; 4-Hydroxy-3-polyprenylbenzoate; Vitamin K1 epoxide; Spirodilactone; Geranylhydroquinone; 2-Phytyl-1,4-naphthoquinone; delta-Tocopherol; beta-Tocopherol; alpha-Tocotrienol; beta-Tocotrienol; gamma-Tocotrienol; delta-Tocotrienol; 1,4-Dihydroxy-2-naphthoyl-CoA; 2-Methyl-6-phytylquinol; 2,3-Dimethyl-5-phytylquinol; 2-Succinyl-5-enolpyruvyl-6-hydroxy-3-cyclohexene-1-carboxylate; Plastoquinol-9; Futalosine; Dehypoxanthine futalosine; Cyclic dehypoxanthine futalosine; 1,4-Dihydroxy-6-naphthoate; Shikonin; 2-Polyprenyl-6-hydroxyphenol; 2-Polyprenyl-6-methoxyphenol; 3,4-Dihydroxy-5-polyprenylbenzoate; 3-Methoxy-4-hydroxy-5-polyprenylbenzoate; 2-Methyl-6-solanyl-1,4-benzoquinol; Geranyl-hydroxybenzoate; 3''-Hydroxy-geranylhydroquinone; Deoxyshikonin; Dihydroechinofuran; Dihydroshikonofuran; Demethylmenaquinol; 2-Methoxy-6-all-trans-polyprenyl-1,4-benzoquinol; 5-Methoxy-2-methyl-3-(all-trans-polyprenyl)benzene-1,4-diol; 2,3-Epoxymenaquinone; 6-Geranylgeranyl-2-methylbenzene-1,4-diol; 6-Geranylgeranyl-2,3-dimethylbenzene-1,4-diol; 3-[(1-Carboxyvinyl)oxy]benzoate; 6-Amino-6-deoxyfutalosine; Demethylphylloquinol; 3-Demethylubiquinol; 2-Carboxy-1,4-naphthoquinone

Name of this pathway: Ubiquinone and other terpenoid-quinone biosynthesis - Corynebacterium glutamicum R
KEGG pathway cgt00130
Class: Metabolism > Metabolism of cofactors and vitamins

Ubiquinone (UQ), also called coenzyme Q, and plastoquinone (PQ) are electron carriers in oxidative phosphorylation and photosynthesis, respectively. The quinoid nucleus of ubiquinone is derived from the shikimate pathway; 4-hydroxybenzoate is directly formed from chorismate in bacteria, while it can be formed from either chorismate or tyrosine in yeast. The following biosynthesis of terpenoid moiety involves reactions of prenylation, decarboxylation, and three hydroxylations alternating with three methylations. The order of these reactions are somewhat different between bacteria and yeast. Phylloquinone (vitamin K1), menaquinone (vitamin K2), and tocopherol (vitamin E) are fat-soluble vitamins. Phylloquinone is a compound present in all photosynthetic plants serving as a cofactor for photosystem I-mediated electron transport. Menaquinone is an obligatory component of the electron-transfer pathway in bacteria.

## Related pathways
* Oxidative phosphorylation; Phenylalanine, tyrosine and tryptophan biosynthesis; Terpenoid backbone biosynthesis
